One subsystem of 40041.89 (emmamglass/Bacterial_Pathogens_GENRE_Database), a genome-scale metabolic model of Streptococcus equi subsp. zooepidemicus: 12 reactions and 16 genes.
The model file names no subsystems; reactions are grouped by the subsystem or pathway that their identifiers have in BiGG, VMH, KEGG or MetaCyc, so a group may be only a fragment of its pathway.
The model names genes by KEGG entries, such as obj:EIO64_02585. These are probably homologs, not this organism's own genes.

- phosphoserine + H2O -> Phosphate + L-Serine in the cytosol. L-O-Phosphoserine phosphohydrolase (EC 3.1.3.3), encoded by obj:EIO64_02585 or ave:Arcve_1074 or spoa:EQM13_09025.
- L-Serine -> NH3 + Pyruvate in the cytosol. L-Serine Ammonia-Lyase (EC 4.2.1.13, 4.3.1.17, 4.3.1.19), encoded by sez:Sez_1934 or sez:Sez_1933.
- L-Serine + Tetrahydrofolate <-> H2O + Glycine + 5-10-Methylenetetrahydrofolate in the cytosol. 5,10-Methylenetetrahydrofolate:glycine hydroxymethyltransferase (EC 2.1.2.1), encoded by sezo:SeseC_01353.
- ATP + L-Aspartate <-> ADP + 4-Phospho-L-aspartate in the cytosol. Aspartate Kinase (EC 2.7.2.4), encoded by seq:SZO_02440.
- 4-Phospho-L-aspartate + NADPH + H+ <-> L-Aspartate4-semialdehyde + NADP + Phosphate in the cytosol. Aspartate-Semialdehyde Dehydrogenase (EC 1.2.1.11), encoded by seq:SZO_10130 or kci:CKCE_0405.
- L-Glutamate + L-Aspartate4-semialdehyde <-> L-2,4-Diaminobutyrate + 2-Oxoglutarate in the cytosol. L-2,4-diaminobutyrate:2-oxoglutarate 4-aminotransferase (EC 2.6.1.-, 2.6.1.76), encoded by pbh:AAW51_2718.
- L-Homoserine + NAD <-> NADH + H+ + L-Aspartate4-semialdehyde in the cytosol. Homoserine Dehydrogenase (EC 1.1.1.3), encoded by sez:Sez_1067.
- NADP + L-Homoserine <-> NADPH + H+ + L-Aspartate4-semialdehyde in the cytosol. Homoserine Dehydrogenase (EC 1.1.1.3), encoded by sez:Sez_1067.
- Ectoine + H2O <-> (2S)-2-acetamido-4-aminobutanoate in the cytosol. R09800 (EC 3.5.4.44), encoded by ocn:CUC15_04445 or kpul:GXN76_11640.
- ATP + L-Homoserine -> O-Phospho-L-homoserine + ADP + H+ in the cytosol. ATP:L-homoserine O-phosphotransferase (EC 2.7.1.39), encoded by seu:SEQ_1122.
- H2O + O-Phospho-L-homoserine -> Phosphate + L-Threonine in the cytosol. O-Phospho-L-homoserine phospho-lyase (adding water) (EC 4.2.3.1, 4.2.99.2), encoded by seq:SZO_00470.
- Dihydrolipolprotein + NAD <-> Lipoylprotein + NADH + H+ in the cytosol. dihydrolipoylprotein:NAD+ oxidoreductase (EC 1.8.1.4), encoded by sequ:Q426_03025.

Genes: seq:SZO_10130, kci:CKCE_0405, sez:Sez_1934, sez:Sez_1933, obj:EIO64_02585, ave:Arcve_1074, spoa:EQM13_09025, pbh:AAW51_2718, seq:SZO_02440, ocn:CUC15_04445, kpul:GXN76_11640, sez:Sez_1067, seu:SEQ_1122, seq:SZO_00470, sequ:Q426_03025, sezo:SeseC_01353

Subsystem: Glycine, serine and threonine metabolism